One subsystem of AGORA2 Escherichia coli KTE81, a genome-scale metabolic model of Escherichia coli KTE81, version 2.01: 1155 reactions (part 3 of 6).

- Cu2+ [extracellular space] <=> Cu2+ [periplasm]. Cu2+ diffusion extracellular to periplasm, no gene assigned.
- ATP [cytosol] + Cu2+ [periplasm] + H2O [cytosol] => ADP [cytosol] + Cu2+ [cytosol] + H+ [cytosol] + phosphate [cytosol]. Copper transport via ABC system, periplasmatic, no gene assigned.
- ATP [cytosol] + Cu2+ [cytosol] + H2O [cytosol] => ADP [cytosol] + Cu2+ [periplasm] + H+ [cytosol] + phosphate [cytosol]. Copper export via ATPase, periplasmatic, no gene assigned.
- cerivastatin-M1-glucuronide [extracellular space] <=> cerivastatin-M1-glucuronide [periplasm]. cerivastatin-M1-glucuronide diffusion extracellular to periplasm, no gene assigned.
- cerivastatin-M1-glucuronide [periplasm] + H+ [periplasm] => cerivastatin-M1-glucuronide [cytosol] + H+ [cytosol]. Glucuronate transport in via proton symport cerivastatin-M1-glucuronide, periplasmatic, no gene assigned.
- cerivastatin-M23-glucuronide [extracellular space] <=> cerivastatin-M23-glucuronide [periplasm]. cerivastatin-M23-glucuronide diffusion extracellular to periplasm, no gene assigned.
- cerivastatin-M23-glucuronide [periplasm] + H+ [periplasm] => cerivastatin-M23-glucuronide [cytosol] + H+ [cytosol]. Glucuronate transport in via proton symport cerivastatin-M23-glucuronide, periplasmatic, no gene assigned.
- Cyanate [extracellular space] <=> Cyanate [periplasm]. Cyanate diffusion extracellular to periplasm, no gene assigned.
- Cyanate [periplasm] + H+ [periplasm] => Cyanate [cytosol] + H+ [cytosol]. Cyanate transport via proton symport, periplasmatic, no gene assigned.
- Cytidine [extracellular space] <=> Cytidine [periplasm]. Cytidine diffusion extracellular to periplasm, no gene assigned.
- Cytidine [periplasm] + H+ [periplasm] => Cytidine [cytosol] + H+ [cytosol]. cytidine transport in via proton symport, periplasmatic, no gene assigned.
- Cytidine [periplasm] + Sodium [periplasm] => Cytidine [cytosol] + Sodium [cytosol]. Cytidine Transport in via Sodium Symport, periplasmatic, no gene assigned.
- Clonazepam [extracellular space] <=> Clonazepam [periplasm]. Clonazepam diffusion extracellular to periplasm, no gene assigned.
- Deaminated Amiodarone Glucuronide (M14) [extracellular space] <=> Deaminated Amiodarone Glucuronide (M14) [periplasm]. Deaminated Amiodarone Glucuronide (M14) diffusion extracellular to periplasm, no gene assigned.
- Deaminated Amiodarone Glucuronide (M14) [periplasm] + H+ [periplasm] => Deaminated Amiodarone Glucuronide (M14) [cytosol] + H+ [cytosol]. Glucuronate transport in via proton symport Deaminated Amiodarone Glucuronide (M14), periplasmatic, no gene assigned.
- Deaminated Amiodarone (M5) [cytosol] => Deaminated Amiodarone (M5) [periplasm]. beta-glucuronidase reaction product export Deaminated Amiodarone (M5), periplasmatic, no gene assigned.
- Deaminated Amiodarone (M5) [extracellular space] <=> Deaminated Amiodarone (M5) [periplasm]. Deaminated Amiodarone (M5) diffusion extracellular to periplasm, no gene assigned.
- 2-deoxyadenosine [extracellular space] <=> 2-deoxyadenosine [periplasm]. 2-deoxyadenosine diffusion extracellular to periplasm, no gene assigned.
- 2-deoxyadenosine [periplasm] + H+ [periplasm] <=> 2-deoxyadenosine [cytosol] + H+ [cytosol]. deoxyadenosine transport in via proton symport reversible, periplasmatic, no gene assigned.
- Diclofenac Acyl Glucuronide [extracellular space] <=> Diclofenac Acyl Glucuronide [periplasm]. Diclofenac Acyl Glucuronide diffusion extracellular to periplasm, no gene assigned.
- Diclofenac Acyl Glucuronide [periplasm] + H+ [periplasm] => Diclofenac Acyl Glucuronide [cytosol] + H+ [cytosol]. Glucuronate transport in via proton symport Diclofenac Acyl Glucuronide, periplasmatic, no gene assigned.
- Diclofenac [cytosol] => Diclofenac [periplasm]. beta-glucuronidase reaction product export Diclofenac, periplasmatic, no gene assigned.
- Diclofenac [extracellular space] <=> Diclofenac [periplasm]. Diclofenac diffusion extracellular to periplasm, no gene assigned.
- deoxycholic acid [extracellular space] <=> deoxycholic acid [periplasm]. deoxycholic acid diffusion extracellular to periplasm, no gene assigned.
- Deoxycytidine [extracellular space] <=> Deoxycytidine [periplasm]. Deoxycytidine diffusion extracellular to periplasm, no gene assigned.
- Deoxycytidine [periplasm] + H+ [periplasm] <=> Deoxycytidine [cytosol] + H+ [cytosol]. deoxycytidine transport in via proton symport reversible, periplasmatic, no gene assigned.
- Di-N-Desethylamiodarone Glucuronide Conjugate (DDEA_Glc) [extracellular space] <=> Di-N-Desethylamiodarone Glucuronide Conjugate (DDEA_Glc) [periplasm]. Di-N-Desethylamiodarone Glucuronide Conjugate (DDEA_Glc)  diffusion extracellular to periplasm, no gene assigned.
- Di-N-Desethylamiodarone Glucuronide Conjugate (DDEA_Glc) [periplasm] + H+ [periplasm] => Di-N-Desethylamiodarone Glucuronide Conjugate (DDEA_Glc) [cytosol] + H+ [cytosol]. Glucuronate transport in via proton symport Di-N-Desethylamiodarone Glucuronide Conjugate (DDEA_Glc), periplasmatic, no gene assigned.
- Di-N-Desethylamiodarone (DDEA) [cytosol] => Di-N-Desethylamiodarone (DDEA) [periplasm]. beta-glucuronidase reaction product export Di-N-Desethylamiodarone (DDEA), periplasmatic, no gene assigned.
- Di-N-Desethylamiodarone (DDEA) [extracellular space] <=> Di-N-Desethylamiodarone (DDEA) [periplasm]. Di-N-Desethylamiodarone (DDEA)  diffusion extracellular to periplasm, no gene assigned.
- Desmethylastemozole Glucuronide [extracellular space] <=> Desmethylastemozole Glucuronide [periplasm]. Desmethylastemozole Glucuronide diffusion extracellular to periplasm, no gene assigned.
- Desmethylastemozole Glucuronide [periplasm] + H+ [periplasm] => Desmethylastemozole Glucuronide [cytosol] + H+ [cytosol]. Glucuronate transport in via proton symport Desmethylastemozole Glucuronide, periplasmatic, no gene assigned.
- Desmethylastemizole [cytosol] => Desmethylastemizole [periplasm]. beta-glucuronidase reaction product export Desmethylastemizole, periplasmatic, no gene assigned.
- Desmethylastemizole [extracellular space] <=> Desmethylastemizole [periplasm]. Desmethylastemizole diffusion extracellular to periplasm, no gene assigned.
- Gemcitabine [extracellular space] <=> Gemcitabine [periplasm]. Gemcitabine diffusion extracellular to periplasm, no gene assigned.
- Gemcitabine + H2O + H+ => 2,2-Difluorodeoxyuridine + Ammonium in the periplasm. Cytidine Deaminase (Gemcitabine), periplasmatic, no gene assigned.
- 2,2-Difluorodeoxyuridine [extracellular space] <=> 2,2-Difluorodeoxyuridine [periplasm]. 2,2-Difluorodeoxyuridine diffusion extracellular to periplasm, no gene assigned.
- glycochenodeoxycholate [extracellular space] <=> glycochenodeoxycholate [periplasm]. glycochenodeoxycholate diffusion extracellular to periplasm, no gene assigned.
- Deoxyguanosine [extracellular space] <=> Deoxyguanosine [periplasm]. Deoxyguanosine diffusion extracellular to periplasm, no gene assigned.
- Deoxyguanosine [periplasm] + H+ [periplasm] => Deoxyguanosine [cytosol] + H+ [cytosol]. deoxyguanosine transport in via proton symport, periplasmatic, no gene assigned.
- 2,3-dihydroxicinnamic acid [extracellular space] <=> 2,3-dihydroxicinnamic acid [periplasm]. 2,3-dihydroxicinnamic acid diffusion extracellular to periplasm, no gene assigned.
- 2,3-dihydroxicinnamic acid [periplasm] + H+ [periplasm] <=> 2,3-dihydroxicinnamic acid [cytosol] + H+ [cytosol]. 2,3-dihydroxicinnamic acid transport in via proton symport reversible, periplasmatic, no gene assigned.
- 3-(2,3-Dihydroxyphenyl)propanoate [extracellular space] <=> 3-(2,3-Dihydroxyphenyl)propanoate [periplasm]. 3-(2,3-Dihydroxyphenyl)propanoate diffusion extracellular to periplasm, no gene assigned.
- 3-(2,3-Dihydroxyphenyl)propanoate [periplasm] + H+ [periplasm] <=> 3-(2,3-Dihydroxyphenyl)propanoate [cytosol] + H+ [cytosol]. 3-(2,3-Dihydroxyphenyl)propanoate transport in via proton symport reversible, periplasmatic, no gene assigned.
- Digoxin 16-Glucuronide [extracellular space] <=> Digoxin 16-Glucuronide [periplasm]. Digoxin 16-Glucuronide diffusion extracellular to periplasm, no gene assigned.
- Digoxin 16-Glucuronide [periplasm] + H+ [periplasm] => Digoxin 16-Glucuronide [cytosol] + H+ [cytosol]. Glucuronate transport in via proton symport Digoxin 16-Glucuronide, periplasmatic, no gene assigned.
- Digoxin [cytosol] => Digoxin [periplasm]. beta-glucuronidase reaction product export Digoxin, periplasmatic, no gene assigned.
- Digoxin [extracellular space] <=> Digoxin [periplasm]. Digoxin diffusion extracellular to periplasm, no gene assigned.
- Deoxyinosine [extracellular space] <=> Deoxyinosine [periplasm]. Deoxyinosine diffusion extracellular to periplasm, no gene assigned.
- Deoxyinosine [periplasm] + H+ [periplasm] => Deoxyinosine [cytosol] + H+ [cytosol]. deoxyinosine transport in via proton symport, periplasmatic, no gene assigned.
- Deleobuvir Glucuronide [extracellular space] <=> Deleobuvir Glucuronide [periplasm]. Deleobuvir Glucuronide diffusion extracellular to periplasm, no gene assigned.
- Deleobuvir Glucuronide [periplasm] + H+ [periplasm] => Deleobuvir Glucuronide [cytosol] + H+ [cytosol]. Glucuronate transport in via proton symport Deleobuvir Glucuronide, periplasmatic, no gene assigned.
- Deleobuvir [cytosol] => Deleobuvir [periplasm]. beta-glucuronidase reaction product export Deleobuvir, periplasmatic, no gene assigned.
- Deleobuvir [extracellular space] <=> Deleobuvir [periplasm]. Deleobuvir diffusion extracellular to periplasm, no gene assigned.
- Dimethylamine [extracellular space] <=> Dimethylamine [periplasm]. Dimethylamine diffusion extracellular to periplasm, no gene assigned.
- Dimethylamine [periplasm] + H+ [periplasm] <=> Dimethylamine [cytosol] + H+ [cytosol]. Dimethylamine transport via proton symport, reversible, periplasmatic, no gene assigned.
- Dimethyl sulfoxide [extracellular space] <=> Dimethyl sulfoxide [periplasm]. Dimethyl sulfoxide diffusion extracellular to periplasm, no gene assigned.
- Dimethyl sulfide [extracellular space] <=> Dimethyl sulfide [periplasm]. Dimethyl sulfide diffusion extracellular to periplasm, no gene assigned.
- 5-O-Desmethyl Donepezil [cytosol] => 5-O-Desmethyl Donepezil [periplasm]. beta-glucuronidase reaction product export 5-O-Desmethyl Donepezil, periplasmatic, no gene assigned.
- 5-O-Desmethyl Donepezil [extracellular space] <=> 5-O-Desmethyl Donepezil [periplasm]. 5-O-Desmethyl Donepezil diffusion extracellular to periplasm, no gene assigned.
- 6-O-Desmethyldonepezil [cytosol] => 6-O-Desmethyldonepezil [periplasm]. beta-glucuronidase reaction product export 6-O-Desmethyldonepezil, periplasmatic, no gene assigned.
- 6-O-Desmethyldonepezil [extracellular space] <=> 6-O-Desmethyldonepezil [periplasm]. 6-O-Desmethyldonepezil diffusion extracellular to periplasm, no gene assigned.
- Donepezil Metabolite M11 [extracellular space] <=> Donepezil Metabolite M11 [periplasm]. Donepezil Metabolite M11 diffusion extracellular to periplasm, no gene assigned.
- Donepezil Metabolite M11 [periplasm] + H+ [periplasm] => Donepezil Metabolite M11 [cytosol] + H+ [cytosol]. Glucuronate transport in via proton symport Donepezil Metabolite M11, periplasmatic, no gene assigned.
- Donepezil Metabolite M12 [extracellular space] <=> Donepezil Metabolite M12 [periplasm]. Donepezil Metabolite M12 diffusion extracellular to periplasm, no gene assigned.
- Donepezil Metabolite M12 [periplasm] + H+ [periplasm] => Donepezil Metabolite M12 [cytosol] + H+ [cytosol]. Glucuronate transport in via proton symport Donepezil Metabolite M12, periplasmatic, no gene assigned.
- Donepezil Metabolite M13 [extracellular space] <=> Donepezil Metabolite M13 [periplasm]. Donepezil Metabolite M13 diffusion extracellular to periplasm, no gene assigned.
- Donepezil Metabolite M13 [periplasm] + H+ [periplasm] => Donepezil Metabolite M13 [cytosol] + H+ [cytosol]. Glucuronate transport in via proton symport Donepezil Metabolite M13, periplasmatic, no gene assigned.
- Donepezil Metabolite M14 [extracellular space] <=> Donepezil Metabolite M14 [periplasm]. Donepezil Metabolite M14 diffusion extracellular to periplasm, no gene assigned.
- Donepezil Metabolite M14 [periplasm] + H+ [periplasm] => Donepezil Metabolite M14 [cytosol] + H+ [cytosol]. Glucuronate transport in via proton symport Donepezil Metabolite M14, periplasmatic, no gene assigned.
- Donepezil Metabolite M9 [cytosol] => Donepezil Metabolite M9 [periplasm]. beta-glucuronidase reaction product export Donepezil Metabolite M9, periplasmatic, no gene assigned.
- Donepezil Metabolite M9 [extracellular space] <=> Donepezil Metabolite M9 [periplasm]. Donepezil Metabolite M9 diffusion extracellular to periplasm, no gene assigned.
- Etravarine Dihydroxylated Glucuronide [extracellular space] <=> Etravarine Dihydroxylated Glucuronide [periplasm]. Etravarine Dihydroxylated Glucuronide diffusion extracellular to periplasm, no gene assigned.
- Etravarine Dihydroxylated Glucuronide [periplasm] + H+ [periplasm] => Etravarine Dihydroxylated Glucuronide [cytosol] + H+ [cytosol]. Glucuronate transport in via proton symport Etravarine Dihydroxylated Glucuronide, periplasmatic, no gene assigned.
- Etravarine Dihydroxylated (M4, M5, M6) [cytosol] => Etravarine Dihydroxylated (M4, M5, M6) [periplasm]. beta-glucuronidase reaction product export Etravarine Dihydroxylated (M4  M5  M6), periplasmatic, no gene assigned.
- Etravarine Dihydroxylated (M4, M5, M6) [extracellular space] <=> Etravarine Dihydroxylated (M4, M5, M6) [periplasm]. Etravarine Dihydroxylated (M4, M5, M6) diffusion extracellular to periplasm, no gene assigned.
- Dihydroxyvoriconazole Glucuronide [extracellular space] <=> Dihydroxyvoriconazole Glucuronide [periplasm]. Dihydroxyvoriconazole Glucuronide diffusion extracellular to periplasm, no gene assigned.
- Dihydroxyvoriconazole Glucuronide [periplasm] + H+ [periplasm] => Dihydroxyvoriconazole Glucuronide [cytosol] + H+ [cytosol]. Glucuronate transport in via proton symport Dihydroxyvoriconazole Glucuronide, periplasmatic, no gene assigned.
- Dihydroxyvoriconazole [cytosol] => Dihydroxyvoriconazole [periplasm]. beta-glucuronidase reaction product export Dihydroxyvoriconazole, periplasmatic, no gene assigned.
- Dihydroxyvoriconazole [extracellular space] <=> Dihydroxyvoriconazole [periplasm]. Dihydroxyvoriconazole diffusion extracellular to periplasm, no gene assigned.
- 2-deoxy-D-ribose [extracellular space] <=> 2-deoxy-D-ribose [periplasm]. 2-deoxy-D-ribose diffusion extracellular to periplasm, no gene assigned.
- ATP [cytosol] + 2-deoxy-D-ribose [periplasm] + H2O [cytosol] => ADP [cytosol] + 2-deoxy-D-ribose [cytosol] + H+ [cytosol] + phosphate [cytosol]. Deoxyribose transport via ABC system, periplasmatic, no gene assigned.
- Deoxyuridine [extracellular space] <=> Deoxyuridine [periplasm]. Deoxyuridine diffusion extracellular to periplasm, no gene assigned.
- Deoxyuridine [periplasm] + H+ [periplasm] => Deoxyuridine [cytosol] + H+ [cytosol]. deoxyuridine transport in via proton symport, periplasmatic, no gene assigned.
- Dextrorphan O-Glucuronide [extracellular space] <=> Dextrorphan O-Glucuronide [periplasm]. Dextrorphan O-Glucuronide diffusion extracellular to periplasm, no gene assigned.
- Dextrorphan O-Glucuronide [periplasm] + H+ [periplasm] => Dextrorphan O-Glucuronide [cytosol] + H+ [cytosol]. Glucuronate transport in via proton symport Dextrorphan O-Glucuronide, periplasmatic, no gene assigned.
- Dextrorphan [cytosol] => Dextrorphan [periplasm]. beta-glucuronidase reaction product export Dextrorphan, periplasmatic, no gene assigned.
- Dextrorphan [extracellular space] <=> Dextrorphan [periplasm]. Dextrorphan diffusion extracellular to periplasm, no gene assigned.
- Efavirenz Glucuronide [extracellular space] <=> Efavirenz Glucuronide [periplasm]. Efavirenz Glucuronide diffusion extracellular to periplasm, no gene assigned.
- Efavirenz Glucuronide [periplasm] + H+ [periplasm] => Efavirenz Glucuronide [cytosol] + H+ [cytosol]. Glucuronate transport in via proton symport Efavirenz Glucuronide, periplasmatic, no gene assigned.
- Efavirenz [cytosol] => Efavirenz [periplasm]. beta-glucuronidase reaction product export Efavirenz, periplasmatic, no gene assigned.
- Efavirenz [extracellular space] <=> Efavirenz [periplasm]. Efavirenz diffusion extracellular to periplasm, no gene assigned.
- Eltrombopag Glucuronide (M2) [extracellular space] <=> Eltrombopag Glucuronide (M2) [periplasm]. Eltrombopag Glucuronide (M2) diffusion extracellular to periplasm, no gene assigned.
- Eltrombopag Glucuronide (M2) [periplasm] + H+ [periplasm] => Eltrombopag Glucuronide (M2) [cytosol] + H+ [cytosol]. Glucuronate transport in via proton symport Eltrombopag Glucuronide (M2), periplasmatic, no gene assigned.
- Eltrombopag M3 (Glucuronide Conjugate) [extracellular space] <=> Eltrombopag M3 (Glucuronide Conjugate) [periplasm]. Eltrombopag M3 (Glucuronide Conjugate) diffusion extracellular to periplasm, no gene assigned.
- Eltrombopag M3 (Glucuronide Conjugate) [periplasm] + H+ [periplasm] => Eltrombopag M3 (Glucuronide Conjugate) [cytosol] + H+ [cytosol]. Glucuronate transport in via proton symport Eltrombopag M3 (Glucuronide Conjugate), periplasmatic, no gene assigned.
- Eltrombopag M4 (Glucuronide Conjugate) [extracellular space] <=> Eltrombopag M4 (Glucuronide Conjugate) [periplasm]. Eltrombopag M4 (Glucuronide Conjugate) diffusion extracellular to periplasm, no gene assigned.
- Eltrombopag M4 (Glucuronide Conjugate) [periplasm] + H+ [periplasm] => Eltrombopag M4 (Glucuronide Conjugate) [cytosol] + H+ [cytosol]. Glucuronate transport in via proton symport Eltrombopag M4 (Glucuronide Conjugate), periplasmatic, no gene assigned.
- Eltrombopag [cytosol] => Eltrombopag [periplasm]. beta-glucuronidase reaction product export Eltrombopag, periplasmatic, no gene assigned.
- Eltrombopag [extracellular space] <=> Eltrombopag [periplasm]. Eltrombopag diffusion extracellular to periplasm, no gene assigned.
- 17beta-estradiol 3-glucosiduronic acid [extracellular space] <=> 17beta-estradiol 3-glucosiduronic acid [periplasm]. 17beta-estradiol 3-glucosiduronic acid diffusion extracellular to periplasm, no gene assigned.
- 17beta-estradiol 3-glucosiduronic acid [periplasm] + H+ [periplasm] => 17beta-estradiol 3-glucosiduronic acid [cytosol] + H+ [cytosol]. Glucuronate transport in via proton symport estradiol-17-glucuronide, periplasmatic, no gene assigned.
- Estradiol c [cytosol] => Estradiol c [periplasm]. beta-glucuronidase reaction product export estradiol, periplasmatic, no gene assigned.
- Estradiol c [extracellular space] <=> Estradiol c [periplasm]. estradiol diffusion extracellular to periplasm, no gene assigned.
- 16-Glucuronide-estriol [extracellular space] <=> 16-Glucuronide-estriol [periplasm]. 16-Glucuronide-estriol diffusion extracellular to periplasm, no gene assigned.
- 16-Glucuronide-estriol [periplasm] + H+ [periplasm] => 16-Glucuronide-estriol [cytosol] + H+ [cytosol]. Glucuronate transport in via proton symport estriol-16-glucuronide, periplasmatic, no gene assigned.
- Estriol c [cytosol] => Estriol c [periplasm]. beta-glucuronidase reaction product export estriol, periplasmatic, no gene assigned.
- Estriol c [extracellular space] <=> Estriol c [periplasm]. estriol diffusion extracellular to periplasm, no gene assigned.
- estrone 3-glucosiduronic acid [extracellular space] <=> estrone 3-glucosiduronic acid [periplasm]. estrone 3-glucosiduronic acid diffusion extracellular to periplasm, no gene assigned.
- estrone 3-glucosiduronic acid [periplasm] + H+ [periplasm] => estrone 3-glucosiduronic acid [cytosol] + H+ [cytosol]. Glucuronate transport in via proton symport Estrone-3-glucuronide, periplasmatic, no gene assigned.
- Estrone cytosol [extracellular space] <=> Estrone cytosol [periplasm]. estrone diffusion extracellular to periplasm, no gene assigned.
- Estrone cytosol [cytosol] => Estrone cytosol [periplasm]. beta-glucuronidase reaction product export estrone, periplasmatic, no gene assigned.
- Ethanolamine [extracellular space] <=> Ethanolamine [periplasm]. etha[c] diffusion extracellular to periplasm, no gene assigned.
- Ethanolamine [periplasm] + H+ [periplasm] => Ethanolamine [cytosol] + H+ [cytosol]. Ethanolamine transport in via proton symport, periplasmatic, no gene assigned.
- ethanesulfonate [extracellular space] <=> ethanesulfonate [periplasm]. ethanesulfonate diffusion extracellular to periplasm, no gene assigned.
- ATP [cytosol] + ethanesulfonate [periplasm] + H2O [cytosol] => ADP [cytosol] + ethanesulfonate [cytosol] + H+ [cytosol] + phosphate [cytosol]. ethanesulfonate transport via ABC system, periplasmatic, no gene assigned.
- Ethanol [extracellular space] <=> Ethanol [periplasm]. ethanol diffusion extracellular to periplasm, no gene assigned.
- Ethanol [periplasm] + H+ [periplasm] <=> Ethanol [cytosol] + H+ [cytosol]. ethanol reversible transport via proton symport, periplasmatic, no gene assigned.
- Ezetimibe Glucuronide [extracellular space] <=> Ezetimibe Glucuronide [periplasm]. Ezetimibe Glucuronide diffusion extracellular to periplasm, no gene assigned.
- Ezetimibe Glucuronide [periplasm] + H+ [periplasm] => Ezetimibe Glucuronide [cytosol] + H+ [cytosol]. Glucuronate transport in via proton symport Ezetimibe Glucuronide, periplasmatic, no gene assigned.
- Ezetimibe [cytosol] => Ezetimibe [periplasm]. beta-glucuronidase reaction product export Ezetimibe, periplasmatic, no gene assigned.
- Ezetimibe [extracellular space] <=> Ezetimibe [periplasm]. Ezetimibe diffusion extracellular to periplasm, no gene assigned.
- formaldehyde [extracellular space] <=> formaldehyde [periplasm]. formaldehyde diffusion extracellular to periplasm, no gene assigned.
- formaldehyde [periplasm] <=> formaldehyde [cytosol]. Free Diffusion, periplasmatic, no gene assigned.
- 5-Fluorocytosine [extracellular space] <=> 5-Fluorocytosine [periplasm]. 5-Fluorocytosine diffusion extracellular to periplasm, no gene assigned.
- 5-Fluorocytosine [periplasm] <=> 5-Fluorocytosine [cytosol]. 5-fluorocytosine transport via Faciliated Diffusion, periplasmatic, no gene assigned.
- Fe2+ [extracellular space] <=> Fe2+ [periplasm]. Fe2+ diffusion extracellular to periplasm, no gene assigned.
- ATP [cytosol] + Fe2+ [periplasm] + H2O [cytosol] => ADP [cytosol] + Fe2+ [cytosol] + H+ [cytosol] + phosphate [cytosol]. iron (II) transport via ABC system, periplasmatic, no gene assigned.
- Fe3+ [extracellular space] <=> Fe3+ [periplasm]. Fe3+ diffusion extracellular to periplasm, no gene assigned.
- ATP [cytosol] + Fe3+ [periplasm] + H2O [cytosol] => ADP [cytosol] + Fe3+ [cytosol] + H+ [cytosol] + phosphate [cytosol]. iron (III) transport via ABC system, periplasmatic (EC 3.6.3.30), no gene assigned.
- Fe3+ [periplasm] => Fe3+ [cytosol]. iron III transport, periplasmatic, no gene assigned.
- Ferrichrome [extracellular space] <=> Ferrichrome [periplasm]. Ferrichrome diffusion extracellular to periplasm, no gene assigned.
- ATP [cytosol] + Ferrichrome [periplasm] + H2O [cytosol] => ADP [cytosol] + Ferrichrome [cytosol] + H+ [cytosol] + phosphate [cytosol]. Ferrichrome transport via ABC module, periplasmatic (EC 3.6.3.34), no gene assigned.
- Folate [cytosol] => Folate [periplasm]. Folate secretion, periplasmatic, no gene assigned.
- Folate [extracellular space] <=> Folate [periplasm]. Folate diffusion extracellular to periplasm, no gene assigned.
- Formate [extracellular space] <=> Formate [periplasm]. Formate diffusion extracellular to periplasm, no gene assigned.
- Formate [periplasm] + H+ [periplasm] <=> Formate [cytosol] + H+ [cytosol]. formate transport in via proton symport, periplasmatic, no gene assigned.
- D-Fructuronate [extracellular space] <=> D-Fructuronate [periplasm]. D-Fructuronate diffusion extracellular to periplasm, no gene assigned.
- D-Fructuronate [periplasm] + H+ [periplasm] <=> D-Fructuronate [cytosol] + H+ [cytosol]. D-fructuronate transport via proton symport, reversible, periplasmatic, no gene assigned.
- D-Fructose [extracellular space] <=> D-Fructose [periplasm]. D-Fructose diffusion extracellular to periplasm, no gene assigned.
- D-Fructose [periplasm] + Phosphoenolpyruvate [cytosol] => D-Fructose 1-phosphate [cytosol] + Pyruvate [cytosol]. D-fructose transport via PEP:Pyr PTS, periplasmatic, no gene assigned.
- L-Fucose 1-phosphate [extracellular space] <=> L-Fucose 1-phosphate [periplasm]. L-Fucose 1-phosphate diffusion extracellular to periplasm, no gene assigned.
- L-Fucose 1-phosphate [periplasm] + 2 phosphate [cytosol] <=> L-Fucose 1-phosphate [cytosol] + 2 phosphate [periplasm]. Fucose 1-phosphate transport via phosphate antiport, periplasmatic, no gene assigned.
- Fumarate [extracellular space] <=> Fumarate [periplasm]. Fumarate diffusion extracellular to periplasm, no gene assigned.
- Fumarate [periplasm] + 2 H+ [periplasm] => Fumarate [cytosol] + 2 H+ [cytosol]. Fumarate transport via proton symport (2 H), periplasmatic, no gene assigned.
- Fumarate [cytosol] <=> Fumarate [periplasm]. Fumarate transport via diffusion, periplasmatic, no gene assigned.
- Fumarate [periplasm] + H+ [periplasm] => Fumarate [cytosol] + H+ [cytosol]. fumarate irreversible transport via symport, periplasmatic, no gene assigned.
- fluvstatin-glucuronide [extracellular space] <=> fluvstatin-glucuronide [periplasm]. fluvstatin-glucuronide diffusion extracellular to periplasm, no gene assigned.
- fluvstatin-glucuronide [periplasm] + H+ [periplasm] => fluvstatin-glucuronide [cytosol] + H+ [cytosol]. Glucuronate transport in via proton symport fluvstatin-glucuronide, periplasmatic, no gene assigned.
- des-isopropyl-dihydro-fluvastatin-tetranor-glucuronide [extracellular space] <=> des-isopropyl-dihydro-fluvastatin-tetranor-glucuronide [periplasm]. des-isopropyl-dihydro-fluvastatin-tetranor-glucuronide diffusion extracellular to periplasm, no gene assigned.
- des-isopropyl-dihydro-fluvastatin-tetranor-glucuronide [periplasm] + H+ [periplasm] => des-isopropyl-dihydro-fluvastatin-tetranor-glucuronide [cytosol] + H+ [cytosol]. Glucuronate transport in via proton symport des-isopropyl-dihydro-fluvastatin-tetranor-glucuronide, periplasmatic, no gene assigned.
- des-isopropyl-dihydro-fluvastatin-tetranor [cytosol] => des-isopropyl-dihydro-fluvastatin-tetranor [periplasm]. beta-glucuronidase reaction product export des-isopropyl-dihydro-fluvastatin-tetranor, periplasmatic, no gene assigned.
- des-isopropyl-dihydro-fluvastatin-tetranor [extracellular space] <=> des-isopropyl-dihydro-fluvastatin-tetranor [periplasm]. des-isopropyl-dihydro-fluvastatin-tetranor diffusion extracellular to periplasm, no gene assigned.
- fluvastatin [cytosol] => fluvastatin [periplasm]. beta-glucuronidase reaction product export fluvastatin, periplasmatic, no gene assigned.
- fluvastatin [extracellular space] <=> fluvastatin [periplasm]. fluvastatin diffusion extracellular to periplasm, no gene assigned.
- D-Glucose 6-phosphate [extracellular space] <=> D-Glucose 6-phosphate [periplasm]. D-Glucose 6-phosphate diffusion extracellular to periplasm, no gene assigned.
- D-Glucose 6-phosphate [periplasm] + 2 phosphate [cytosol] => D-Glucose 6-phosphate [cytosol] + 2 phosphate [periplasm]. Glucose-6-phosphate transport via phosphate antiport, periplasmatic, no gene assigned.
- D-Galactonate [extracellular space] <=> D-Galactonate [periplasm]. D-Galactonate diffusion extracellular to periplasm, no gene assigned.
- D-Galactonate [periplasm] + H+ [periplasm] <=> D-Galactonate [cytosol] + H+ [cytosol]. D-galactonate transport via proton symport, reversible, periplasmatic, no gene assigned.
- D-Galactarate [extracellular space] <=> D-Galactarate [periplasm]. D-Galactarate diffusion extracellular to periplasm, no gene assigned.
- D-Galactarate [periplasm] + H+ [periplasm] <=> D-Galactarate [cytosol] + H+ [cytosol]. galactarate transport in via proton symport, periplasmatic, no gene assigned.
- galactitol [extracellular space] <=> galactitol [periplasm]. galactitol diffusion extracellular to periplasm, no gene assigned.
- galactitol [periplasm] + Phosphoenolpyruvate [cytosol] => Galactitol 1-phosphate [cytosol] + Pyruvate [cytosol]. Galactitol transport via PEP:Pyr PTS, periplasmatic, no gene assigned.
- D-Galacturonate [cytosol] + H+ [cytosol] <=> D-Galacturonate [periplasm] + H+ [periplasm]. galacturonate transport in via proton symport, periplasmatic, no gene assigned.
- D-Galacturonate [extracellular space] <=> D-Galacturonate [periplasm]. D-Galacturonate diffusion extracellular to periplasm, no gene assigned.
- D-Galactose [extracellular space] <=> D-Galactose [periplasm]. D-Galactose diffusion extracellular to periplasm, no gene assigned.
- ATP [cytosol] + D-Galactose [periplasm] + H2O [cytosol] => ADP [cytosol] + D-Galactose [cytosol] + H+ [cytosol] + phosphate [cytosol]. D-galactose transport via ABC system, periplasmatic (EC 3.6.3.17), no gene assigned.
- D-Galactose [periplasm] <=> D-Galactose [cytosol]. Galactose Transport (Uniport), periplasmatic, no gene assigned.
- D-Galactose [periplasm] + 2 H+ [periplasm] => D-Galactose [cytosol] + 2 H+ [cytosol]. D-Galactose Transport via Proton Symport, periplasmatic, no gene assigned.
- D-Glucosamine [extracellular space] <=> D-Glucosamine [periplasm]. D-Glucosamine diffusion extracellular to periplasm, no gene assigned.
- D-Glucosamine [periplasm] + Phosphoenolpyruvate [cytosol] => D-Glucosamine 6-phosphate [cytosol] + Pyruvate [cytosol]. D-glucosamine transport via PEP:Pyr PTS, periplasmatic, no gene assigned.
- gamma-butyrobetaine [cytosol] => gamma-butyrobetaine [periplasm]. gamma-butyrobetaine transport, periplasmatic, no gene assigned.
- glycocholate [extracellular space] <=> glycocholate [periplasm]. Glycocholate diffusion extracellular to periplasm, no gene assigned.
- glucuronide-conjugate of 3-methoxy-acetaminophen [extracellular space] <=> glucuronide-conjugate of 3-methoxy-acetaminophen [periplasm]. glucuronide-conjugate of 3-methoxy-acetaminophen diffusion extracellular to periplasm, no gene assigned.
- glucuronide-conjugate of 3-methoxy-acetaminophen [periplasm] + H+ [periplasm] => glucuronide-conjugate of 3-methoxy-acetaminophen [cytosol] + H+ [cytosol]. Glucuronate transport in via proton symport glucuronide-conjugate of 3-methoxy-acetaminophen, periplasmatic, no gene assigned.
- D-gluconate [extracellular space] <=> D-gluconate [periplasm]. D-gluconate diffusion extracellular to periplasm, no gene assigned.
- D-gluconate [periplasm] + H+ [periplasm] <=> D-gluconate [cytosol] + H+ [cytosol]. D-gluconate transport via proton symport, reversible, periplasmatic, no gene assigned.
- D-glucarate(2-) [extracellular space] <=> D-glucarate(2-) [periplasm]. D-glucarate(2-) diffusion extracellular to periplasm, no gene assigned.
- D-glucarate(2-) [periplasm] + H+ [periplasm] <=> D-glucarate(2-) [cytosol] + H+ [cytosol]. glucarate transport in via proton symport, periplasmatic, no gene assigned.
- D-glucuronate [extracellular space] <=> D-glucuronate [periplasm]. D-glucuronate diffusion extracellular to periplasm, no gene assigned.
- D-glucuronate [periplasm] + H+ [periplasm] <=> D-glucuronate [cytosol] + H+ [cytosol]. glucuronate transport in via proton symport, periplasmatic, no gene assigned.
- D-glucose [extracellular space] <=> D-glucose [periplasm]. D-glucose diffusion extracellular to periplasm, no gene assigned.
- ATP [cytosol] + D-glucose [periplasm] + H2O [cytosol] => ADP [cytosol] + D-glucose [cytosol] + H+ [cytosol] + phosphate [cytosol]. D-glucose transport via ABC system, periplasmatic (EC 3.6.3.17), no gene assigned.
- D-glucose [periplasm] + Phosphoenolpyruvate [cytosol] => D-Glucose 6-phosphate [cytosol] + Pyruvate [cytosol]. D-glucose transport via PEP:Pyr PTS, periplasmatic, no gene assigned.
- L-glutamine [extracellular space] <=> L-glutamine [periplasm]. L-glutamine diffusion extracellular to periplasm, no gene assigned.
- ATP [cytosol] + L-glutamine [periplasm] + H2O [cytosol] => ADP [cytosol] + L-glutamine [cytosol] + H+ [cytosol] + phosphate [cytosol]. L-glutamine transport via ABC system, periplasmatic (EC 3.6.3.21), no gene assigned.
- L-glutamine [periplasm] + H+ [periplasm] <=> L-glutamine [cytosol] + H+ [cytosol]. L-glutamine reversible transport via proton symport, periplasmatic, no gene assigned.
- Galantamine Glucuronide [extracellular space] <=> Galantamine Glucuronide [periplasm]. Galantamine Glucuronide diffusion extracellular to periplasm, no gene assigned.
- Galantamine Glucuronide [periplasm] + H+ [periplasm] => Galantamine Glucuronide [cytosol] + H+ [cytosol]. Glucuronate transport in via proton symport Galantamine Glucuronide, periplasmatic, no gene assigned.
- Galantamine [cytosol] => Galantamine [periplasm]. beta-glucuronidase reaction product export Galantamine, periplasmatic, no gene assigned.
- Galantamine [extracellular space] <=> Galantamine [periplasm]. Galantamine diffusion extracellular to periplasm, no gene assigned.
- L-glutamate [extracellular space] <=> L-glutamate [periplasm]. L-glutamate diffusion extracellular to periplasm, no gene assigned.
- ATP [cytosol] + L-glutamate [periplasm] + H2O [cytosol] => ADP [cytosol] + L-glutamate [cytosol] + H+ [cytosol] + phosphate [cytosol]. L-glutamate transport via ABC system, periplasmatic (EC 3.6.3.21), no gene assigned.
- L-glutamate [periplasm] + H+ [periplasm] => L-glutamate [cytosol] + H+ [cytosol]. L-glutamate transport in via proton symport, periplasmatic, no gene assigned.
- L-glutamate [periplasm] + Sodium [periplasm] => L-glutamate [cytosol] + Sodium [cytosol]. Major Facilitator (Mfs) Tcdb:2.A.18.6.3, periplasmatic, no gene assigned.
- Glycyl-L-asparagine [extracellular space] <=> Glycyl-L-asparagine [periplasm]. Glycyl-L-asparagine diffusion extracellular to periplasm, no gene assigned.
- ATP [cytosol] + Glycyl-L-asparagine [periplasm] + H2O [cytosol] => ADP [cytosol] + Glycyl-L-asparagine [cytosol] + H+ [cytosol] + phosphate [cytosol]. Glycyl-L-asparagine transport via ABC system, periplasmatic, no gene assigned.

Subsystem: Transport, periplasmatic